Lactobacillus sp. UMNPBX6 (Tjmoutinho/Lactobacillus): Arginine and proline metabolism
Organism: Lactobacillus sp. UMNPBX6
10 reactions and 6 genes.
The model file names no subsystems; reactions are grouped by the subsystem or pathway that their identifiers have in BiGG, VMH, KEGG or MetaCyc, so a group may be only a fragment of its pathway.

1. L-ornithine carboxy-lyase (putrescine-forming), EC 4.1.1.17
   Ornithine + H+ -> CO2 + Putrescine  (cytosol)
   Genes: 2042041_._3_._peg_._883 or 2042041_._3_._peg_._278

2. L-glutamate 5-semialdehyde dehydratase (spontaneous)
   L-Glutamate5-semialdehyde -> H2O + H+ + 1-Pyrroline-5-carboxylate  (cytosol)

3. L-Proline:NADP+ 5-oxidoreductase, EC 1.5.1.2
   NADP + L-Proline <-> NADPH + 2 H+ + 1-Pyrroline-5-carboxylate  (cytosol)
   Genes: 2042041_._3_._peg_._1360

4. L-Proline:NAD+ 5-oxidoreductase, EC 1.5.1.2
   NAD + L-Proline <-> NADH + 2 H+ + 1-Pyrroline-5-carboxylate  (cytosol)
   Genes: 2042041_._3_._peg_._1360

5. gamma-glutamyl-gamma aminobutyric acid dehydrogenase, EC 1.2.1.-
   H2O + NADP + gamma-glutamyl-gamma-butyraldehyde -> NADPH + 2 H+ + gamma-Glutamyl-GABA  (cytosol)
   Genes: 2042041_._3_._peg_._272

6. L-Arginine iminohydrolase, EC 3.5.3.6
   H2O + L-Arginine -> NH3 + Citrulline  (cytosol)
   Genes: 2042041_._3_._peg_._505 or 2042041_._3_._peg_._505

7. 4-aminobutanal:NAD+ 1-oxidoreductase, EC 1.2.1.-, 1.2.1.19, 1.2.1.3
   H2O + NAD + 4-Aminobutanal -> NADH + 2 H+ + GABA  (cytosol)
   Genes: 2042041_._3_._peg_._272

8. rxn05126, EC 1.2.1.-
   H2O + NAD + gamma-glutamyl-gamma-butyraldehyde -> NADH + 2 H+ + gamma-Glutamyl-GABA  (cytosol)
   Genes: 2042041_._3_._peg_._272

9. N2-succinyl-L-arginine iminohydrolase (decarboxylating), EC 2.6.1.69, 3.5.3.23
   2 H2O + 2 H+ + N2-Succinyl-L-arginine -> CO2 + 2 NH3 + N2-Succinyl-L-ornithine  (cytosol)
   Genes: 2042041_._3_._peg_._505

10. Carbamoyl-phosphate:L-ornithine carbamoyltransferase, EC 2.1.3.3
   Ornithine + Carbamoylphosphate -> Phosphate + H+ + Citrulline  (cytosol)
   Genes: 2042041_._3_._peg_._507

Genes: 2042041_._3_._peg_._883, 2042041_._3_._peg_._278, 2042041_._3_._peg_._272, 2042041_._3_._peg_._505, 2042041_._3_._peg_._1360, 2042041_._3_._peg_._507